Metabolic pathways - Sphingobium sp. RAC03 (part 8 of 8)
KEGG pathway sphr01100
Organism: Sphingobium sp. RAC03 (Prokaryotes > Bacteria > Alphaproteobacteria > Sphingobium)
Projected from a reference pathway through KEGG orthologs, so not all of it need apply to this organism.

[Further reactions]
4-Carboxy-4-hydroxy-2-oxoadipate <=> Oxaloacetate. 4-Carboxy-4-hydroxy-2-oxoadipate <=> Oxaloacetate + Pyruvate (R00350, EC 4.1.3.17). Catalysed by 4-hydroxy-4-methyl-2-oxoglutarate aldolase: ligK.
4-Hydroxy-2-oxoglutarate <=> Glyoxylate. 4-Hydroxy-2-oxoglutarate <=> Pyruvate + Glyoxylate (R00470, EC 4.1.3.42). Catalysed by 2-dehydro-3-deoxyphosphogluconate aldolase / (4S)-4-hydroxy-2-oxoglutarate aldolase: eda.
L-Asparagine <=> L-Aspartate. L-Asparagine + H2O <=> L-Aspartate + Ammonia (R00485, EC 3.5.1.1). Catalysed by L-asparaginase: BSY17_2245.
L-Asparagine <=> L-Aspartate. ATP + L-Aspartate + L-Glutamine + H2O <=> AMP + Diphosphate + L-Asparagine + L-Glutamate (R00578, EC 6.3.5.4). Catalysed by asparagine synthase (glutamine-hydrolysing): BSY17_1, BSY17_3377, asnB (BSY17_348).
ITP <=> IMP. ITP + H2O <=> IMP + Diphosphate (R00720, EC 3.6.1.66). Catalysed by XTP/dITP diphosphohydrolase: rdgB; nucleoside triphosphate diphosphatase: BSY17_3004.
ITP <=> IDP. ATP + IDP <=> ADP + ITP (R00722, EC 2.7.4.6). Catalysed by nucleoside-diphosphate kinase: BSY17_2008.
Ethanol <=> Acetaldehyde. Ethanol + NAD+ <=> Acetaldehyde + NADH + H+ (R00754, EC 1.1.1.1). Catalysed by S-(hydroxymethyl)glutathione dehydrogenase / alcohol dehydrogenase: BSY17_3820.
ADP-ribose <=> D-Ribose 5-phosphate. ADP-ribose + H2O <=> AMP + D-Ribose 5-phosphate (R01054, EC 3.6.1.13, 3.6.1.-). Catalysed by ADP-ribose diphosphatase: BSY17_2125.
Acyl-[acyl-carrier protein] <=> trans-2,3-Dehydroacyl-[acyl-carrier protein]. Acyl-[acyl-carrier protein] + NADP+ <=> trans-2,3-Dehydroacyl-[acyl-carrier protein] + NADPH + H+ (R01404, EC 1.3.1.10). Catalysed by enoyl-[acyl-carrier protein] reductase I: BSY17_1775.
1,4-beta-D-Xylan <=> D-Xylose. D-Xylose + 1,4-beta-D-Xylan <=> 1,4-beta-D-Xylan + H2O (R01433, EC 3.2.1.37). Catalysed by xylan 1,4-beta-xylosidase: BSY17_3564, BSY17_3623, BSY17_3770, BSY17_3882.
D-Xylose <=> D-Xylonolactone. D-Xylose + NAD+ <=> D-Xylonolactone + NADH + H+ (R01429, EC 1.1.1.175). Catalysed by D-xylose 1-dehydrogenase: BSY17_2830.
D-Xylonolactone <=> D-Xylonate. D-Xylonolactone + H2O <=> D-Xylonate (R02427, EC 3.1.1.110). Catalysed by xylono-1,5-lactonase: BSY17_1048, BSY17_2829.
D-Xylonate <=> 2-Dehydro-3-deoxy-D-xylonate. D-Xylonate <=> 2-Dehydro-3-deoxy-D-xylonate + H2O (R02429, EC 4.2.1.82). Catalysed by xylonate dehydratase: BSY17_2381.
Cob(I)alamin <=> Cobamide coenzyme. ATP + Cob(I)alamin <=> Triphosphate + Cobamide coenzyme (R01492, EC 2.5.1.17). Catalysed by cob(I)alamin adenosyltransferase: BSY17_1903; cob(I)alamin adenosyltransferase: cobO.
Deoxycytidine <=> dCMP. dCMP + H2O <=> Deoxycytidine + Orthophosphate (R01664, EC 3.1.3.5). Catalysed by 5'/3'-nucleotidase: surE.
Pyridoxal <=> Pyridoxamine. Pyridoxamine + H2O + Oxygen <=> Pyridoxal + Ammonia + Hydrogen peroxide (R01710, EC 1.4.3.5). Catalysed by pyridoxamine 5'-phosphate oxidase: pdxH.
Pyridoxal <=> Pyridoxine. Pyridoxine + Oxygen <=> Pyridoxal + Hydrogen peroxide (R01711, EC 1.4.3.5). Catalysed by pyridoxamine 5'-phosphate oxidase: pdxH.
(R)-S-Lactoylglutathione <=> (R)-Lactate. (R)-S-Lactoylglutathione + H2O <=> Glutathione + (R)-Lactate (R01736, EC 3.1.2.6). Catalysed by hydroxyacylglutathione hydrolase: gloB (BSY17_1178), BSY17_1822.
O-Acetyl-L-homoserine <=> L-Homoserine. Acetyl-CoA + L-Homoserine <=> CoA + O-Acetyl-L-homoserine (R01776, EC 2.3.1.31). Catalysed by homoserine O-acetyltransferase/O-succinyltransferase: metX.
Imidazole-4-acetaldehyde <=> Imidazole-4-acetate. Imidazole-4-acetaldehyde + NAD+ + H2O <=> Imidazole-4-acetate + NADH + H+ (R04065, EC 1.2.1.3). Catalysed by aldehyde dehydrogenase (NAD+): BSY17_2019, BSY17_3508, BSY17_3720, BSY17_3722, BSY17_3744, BSY17_3876, BSY17_925.
Nicotinamide-beta-riboside <=> Nicotinamide D-ribonucleotide. Nicotinamide D-ribonucleotide + H2O <=> Nicotinamide-beta-riboside + Orthophosphate (R02323, EC 3.1.3.5). Catalysed by 5'/3'-nucleotidase: surE.
Nicotinamide D-ribonucleotide <=> NAD+. NAD+ + H2O <=> AMP + Nicotinamide D-ribonucleotide (R00103, EC 3.6.1.22, 3.6.1.9). Catalysed by NAD+ diphosphatase: BSY17_1498; nucleoside triphosphate diphosphatase: BSY17_3004.
Nicotinamide D-ribonucleotide <=> NAD+. ATP + Nicotinamide D-ribonucleotide <=> Diphosphate + NAD+ (R00137, EC 2.7.7.18). Catalysed by nicotinate-nucleotide adenylyltransferase: BSY17_1309.
Nicotinamide D-ribonucleotide <=> Nicotinate D-ribonucleotide. Nicotinamide D-ribonucleotide + H2O <=> Nicotinate D-ribonucleotide + Ammonia (R02322, EC 3.5.1.42). Catalysed by nicotinamide-nucleotide amidase: cinA (BSY17_3013).
L-Rhamnofuranose <=> L-Rhamnono-1,4-lactone. L-Rhamnofuranose + NAD+ <=> L-Rhamnono-1,4-lactone + NADH + H+ (R03942, EC 1.1.1.173). Catalysed by L-rhamnose 1-dehydrogenase: BSY17_3168.
L-Rhamnonate <=> 2-Dehydro-3-deoxy-L-rhamnonate. L-Rhamnonate <=> 2-Dehydro-3-deoxy-L-rhamnonate + H2O (R03774, EC 4.2.1.90). Catalysed by L-rhamnonate dehydratase: rhmD (BSY17_3166).
2-Dehydro-3-deoxy-L-rhamnonate <=> 2,4-Diketo-3-deoxy-L-fuconate. 2-Dehydro-3-deoxy-L-rhamnonate + NAD+ <=> 2,4-Diketo-3-deoxy-L-fuconate + NADH + H+ (R11339, EC 1.1.1.401). Catalysed by 2-dehydro-3-deoxy-L-rhamnonate dehydrogenase (NAD+): BSY17_3164.
2,4-Diketo-3-deoxy-L-fuconate <=> (S)-Lactate. 2,4-Diketo-3-deoxy-L-fuconate + H2O <=> (S)-Lactate + Pyruvate (R10691, EC 3.7.1.26). Catalysed by 2,4-didehydro-3-deoxy-L-rhamnonate hydrolase: BSY17_3165.
Deoxycytidine <=> Deoxyuridine. Deoxycytidine + H2O <=> Deoxyuridine + Ammonia (R02485, EC 3.5.4.5). Catalysed by cytidine deaminase: cdd.
Deoxyuridine <=> dUMP. ATP + Deoxyuridine <=> ADP + dUMP (R02099, EC 2.7.1.21). Catalysed by thymidine kinase: BSY17_332.
Deoxyuridine <=> dUMP. dUMP + H2O <=> Deoxyuridine + Orthophosphate (R02102, EC 3.1.3.5). Catalysed by 5'/3'-nucleotidase: surE.
(R)-Lactaldehyde <=> Methylglyoxal. (R)-Lactaldehyde + NAD+ <=> Methylglyoxal + NADH + H+ (R02527, EC 1.1.1.79). Catalysed by glyoxylate/hydroxypyruvate reductase: BSY17_3526.
(R)-S-Lactoylglutathione <=> Methylglyoxal. (R)-S-Lactoylglutathione <=> Glutathione + Methylglyoxal (R02530, EC 4.4.1.5). Catalysed by lactoylglutathione lyase: BSY17_1179, BSY17_946.
beta-D-Fructose 6-phosphate <=> alpha-D-Glucose 6-phosphate. alpha-D-Glucose 6-phosphate <=> beta-D-Fructose 6-phosphate (R02740, EC 5.3.1.9). Catalysed by glucose-6-phosphate isomerase: BSY17_208.
3-Oxoacyl-[acyl-carrier protein] <=> (3R)-3-Hydroxyacyl-[acyl-carrier protein]. (3R)-3-Hydroxyacyl-[acyl-carrier protein] + NADP+ <=> 3-Oxoacyl-[acyl-carrier protein] + NADPH + H+ (R02767, EC 1.1.1.100). Catalysed by 3-oxoacyl-[acyl-carrier protein] reductase: BSY17_2025, fabG, BSY17_3906.
(3R)-3-Hydroxyacyl-[acyl-carrier protein] <=> trans-2,3-Dehydroacyl-[acyl-carrier protein]. (3R)-3-Hydroxyacyl-[acyl-carrier protein] <=> trans-2,3-Dehydroacyl-[acyl-carrier protein] + H2O (R10208, EC 4.2.1.59). Catalysed by 3-hydroxyacyl-[acyl-carrier-protein] dehydratase: fabZ.
UDP-N-acetylmuramoyl-L-alanine <=> UDP-N-acetylmuramoyl-L-alanyl-D-glutamate. ATP + UDP-N-acetylmuramoyl-L-alanine + D-Glutamate <=> ADP + Orthophosphate + UDP-N-acetylmuramoyl-L-alanyl-D-glutamate (R02783, EC 6.3.2.9). Catalysed by UDP-N-acetylmuramoylalanine--D-glutamate ligase: murD (BSY17_2293).
UDP-N-acetylmuramoyl-L-alanyl-gamma-D-glutamyl-L-lysine <=> UDPMurNAc(oyl-L-Ala-D-gamma-Glu-L-Lys-D-Ala-D-Ala). ATP + UDP-N-acetylmuramoyl-L-alanyl-gamma-D-glutamyl-L-lysine + D-Alanyl-D-alanine <=> ADP + Orthophosphate + UDPMurNAc(oyl-L-Ala-D-gamma-Glu-L-Lys-D-Ala-D-Ala) (R04573, EC 6.3.2.10). Catalysed by UDP-N-acetylmuramoyl-tripeptide--D-alanyl-D-alanine ligase: murF.
UDPMurNAc(oyl-L-Ala-D-gamma-Glu-L-Lys-D-Ala-D-Ala) <=> MurAc(oyl-L-Ala-D-gamma-Glu-L-Lys-D-Ala-D-Ala)-diphospho-undecaprenol. UDPMurNAc(oyl-L-Ala-D-gamma-Glu-L-Lys-D-Ala-D-Ala) + di-trans,poly-cis-Undecaprenyl phosphate <=> UMP + MurAc(oyl-L-Ala-D-gamma-Glu-L-Lys-D-Ala-D-Ala)-diphospho-undecaprenol (R05629, EC 2.7.8.13). Catalysed by phospho-N-acetylmuramoyl-pentapeptide-transferase: mraY.
MurAc(oyl-L-Ala-D-gamma-Glu-L-Lys-D-Ala-D-Ala)-diphospho-undecaprenol <=> Undecaprenyl-diphospho-N-acetylmuramoyl-(N-acetylglucosamine)-L-alanyl-gamma-D-glutamyl-L-lysyl-D-alanyl-D-alanine. MurAc(oyl-L-Ala-D-gamma-Glu-L-Lys-D-Ala-D-Ala)-diphospho-undecaprenol + UDP-N-acetyl-alpha-D-glucosamine <=> Undecaprenyl-diphospho-N-acetylmuramoyl-(N-acetylglucosamine)-L-alanyl-gamma-D-glutamyl-L-lysyl-D-alanyl-D-alanine + UDP (R05662, EC 2.4.1.227). Catalysed by UDP-N-acetylglucosamine--N-acetylmuramyl-(pentapeptide) pyrophosphoryl-undecaprenol N-acetylglucosamine transferase: murG.
XTP <=> Xanthosine 5'-phosphate. XTP + H2O <=> Xanthosine 5'-phosphate + Diphosphate (R02720, EC 3.6.1.66). Catalysed by XTP/dITP diphosphohydrolase: rdgB.
Pantetheine <=> Pantetheine 4'-phosphate. ATP + Pantetheine <=> ADP + Pantetheine 4'-phosphate (R02971, EC 2.7.1.33). Catalysed by type III pantothenate kinase: coaX.
3-Mercaptolactate <=> Mercaptopyruvate. 3-Mercaptolactate + NAD+ <=> Mercaptopyruvate + NADH + H+ (R03104, EC 1.1.1.27). Catalysed by L-lactate dehydrogenase: BSY17_1254.
UDP-N-acetylmuramoyl-L-alanine <=> UDP-N-acetylmuramate. ATP + UDP-N-acetylmuramate + L-Alanine <=> ADP + Orthophosphate + UDP-N-acetylmuramoyl-L-alanine (R03193, EC 6.3.2.8). Catalysed by UDP-N-acetylmuramate--alanine ligase: murC (BSY17_2296).
4-Trimethylammoniobutanal <=> 4-Trimethylammoniobutanoate. 4-Trimethylammoniobutanal + NAD+ + H2O <=> 4-Trimethylammoniobutanoate + NADH + H+ (R03283, EC 1.2.1.3). Catalysed by aldehyde dehydrogenase (NAD+): BSY17_2019, BSY17_3508, BSY17_3720, BSY17_3722, BSY17_3744, BSY17_3876, BSY17_925.
3'-AMP <=> Adenosine. 3'-AMP + H2O <=> Adenosine + Orthophosphate (R01562, EC 3.1.3.6). Catalysed by 5'/3'-nucleotidase: surE.
3'-UMP <=> Uridine. 3'-UMP + H2O <=> Uridine + Orthophosphate (R01877, EC 3.1.3.6). Catalysed by 5'/3'-nucleotidase: surE.
Carbamate <=> Carbamoyl phosphate. ATP + Carbamate <=> ADP + Carbamoyl phosphate (R01395, EC 6.3.5.5). Catalysed by carbamoyl-phosphate synthase large subunit: carB; carbamoyl-phosphate synthase small subunit: carA.
D-Allose 6-phosphate <=> D-Allulose 6-phosphate (R09030, EC 5.3.1.6). Catalysed by ribose 5-phosphate isomerase B: rpiB.
L-Selenocysteine <=> L-Alanine + Hydrogen selenide. L-Selenocysteine + Reduced acceptor <=> Hydrogen selenide + L-Alanine + Acceptor (R03599, EC 4.4.1.16). Catalysed by cysteine desulfurase / selenocysteine lyase: sufS (BSY17_1757).
Phylloquinone <=> Phylloquinol. Phylloquinone + NADH + H+ <=> Phylloquinol + NAD+ (R03816, EC 1.6.5.2). Catalysed by NAD(P)H dehydrogenase (quinone): wrbA; NAD(P)H dehydrogenase (quinone): BSY17_935.
Glutaminyl-tRNA <=> L-Glutamyl-tRNA(Gln). Glutaminyl-tRNA + L-Glutamate + Orthophosphate + ADP <=> L-Glutamyl-tRNA(Gln) + L-Glutamine + ATP + H2O (R03905, EC 6.3.5.7). Catalysed by aspartyl-tRNA(Asn)/glutamyl-tRNA(Gln) amidotransferase subunit A: gatA (BSY17_2601); aspartyl-tRNA(Asn)/glutamyl-tRNA(Gln) amidotransferase subunit B: gatB (BSY17_2605); aspartyl-tRNA(Asn)/glutamyl-tRNA(Gln) amidotransferase subunit C: gatC (BSY17_2600).
3'-CMP <=> Cytidine. 3'-CMP + H2O <=> Cytidine + Orthophosphate (R02370, EC 3.1.3.6). Catalysed by 5'/3'-nucleotidase: surE.
Chloranil <=> Tetrachlorohydroquinone. Tetrachlorohydroquinone + NAD+ <=> Chloranil + NADH + H+ (R11585, EC 1.1.1.404). Catalysed by tetrachlorobenzoquinone reductase: BSY17_2022.
3-Hydroxyisovaleryl-CoA <=> 3-Methylcrotonyl-CoA. 3-Hydroxyisovaleryl-CoA <=> 3-Methylcrotonyl-CoA + H2O (R04137, EC 4.2.1.17). Catalysed by enoyl-CoA hydratase: BSY17_2700; 3-hydroxyacyl-CoA dehydrogenase / enoyl-CoA hydratase / 3-hydroxybutyryl-CoA epimerase: BSY17_2694.
alpha-D-Galactosyl-(1->4)-beta-D-galactosyl-(1->4)-beta-D-glucosyl-(1<->1)-ceramide <=> Lactosylceramide. alpha-D-Galactosyl-(1->4)-beta-D-galactosyl-(1->4)-beta-D-glucosyl-(1<->1)-ceramide + H2O <=> D-Galactose + Lactosylceramide (R03618, EC 3.2.1.22). Catalysed by alpha-galactosidase: BSY17_1069, BSY17_3561.
(2S,3S)-3-Hydroxy-2-methylbutanoyl-CoA <=> 2-Methylacetoacetyl-CoA. (2S,3S)-3-Hydroxy-2-methylbutanoyl-CoA + NAD+ <=> 2-Methylacetoacetyl-CoA + NADH + H+ (R04203, EC 1.1.1.35). Catalysed by 3-hydroxyacyl-CoA dehydrogenase / enoyl-CoA hydratase / 3-hydroxybutyryl-CoA epimerase: BSY17_2694.
(2S,3S)-3-Hydroxy-2-methylbutanoyl-CoA <=> 2-Methylbut-2-enoyl-CoA. (2S,3S)-3-Hydroxy-2-methylbutanoyl-CoA <=> 2-Methylbut-2-enoyl-CoA + H2O (R04204, EC 4.2.1.17). Catalysed by enoyl-CoA hydratase: BSY17_2700; 3-hydroxyacyl-CoA dehydrogenase / enoyl-CoA hydratase / 3-hydroxybutyryl-CoA epimerase: BSY17_2694.
2-Methylbut-2-enoyl-CoA <=> (S)-2-Methylbutanoyl-CoA. (S)-2-Methylbutanoyl-CoA + Acceptor <=> 2-Methylbut-2-enoyl-CoA + Reduced acceptor (R03172, EC 1.3.8.7). Catalysed by acyl-CoA dehydrogenase: BSY17_3463, BSY17_569.
2-Hydroxy-2-hydropyrone-4,6-dicarboxylate <=> 2-Pyrone-4,6-dicarboxylate. 2-Hydroxy-2-hydropyrone-4,6-dicarboxylate + NAD+ <=> 2-Pyrone-4,6-dicarboxylate + NADH + H+ (R04278, EC 1.1.1.312). Catalysed by 2-hydroxy-4-carboxymuconate semialdehyde hemiacetal dehydrogenase: BSY17_3445.
2-Pyrone-4,6-dicarboxylate <=> (1E)-4-Oxobut-1-ene-1,2,4-tricarboxylate. 2-Pyrone-4,6-dicarboxylate + H2O <=> (1E)-4-Oxobut-1-ene-1,2,4-tricarboxylate (R04277, EC 3.1.1.57). Catalysed by 2-pyrone-4,6-dicarboxylate lactonase: ligI (BSY17_3453).
(1E)-4-Oxobut-1-ene-1,2,4-tricarboxylate <=> (1E,3E)-4-Hydroxybuta-1,3-diene-1,2,4-tricarboxylate (R07839, EC 5.3.2.8). Catalysed by 4-oxalomesaconate tautomerase: BSY17_3452.
2-Hydroxy-2-hydropyrone-4,6-dicarboxylate <=> 2-Pyrone-4,6-dicarboxylate. 2-Hydroxy-2-hydropyrone-4,6-dicarboxylate + NADP+ <=> 2-Pyrone-4,6-dicarboxylate + NADPH + H+ (R04279, EC 1.1.1.312). Catalysed by 2-hydroxy-4-carboxymuconate semialdehyde hemiacetal dehydrogenase: BSY17_3445.
4-Hydroxyphenylethanol <=> 4-Hydroxyphenylacetaldehyde. 4-Hydroxyphenylethanol + NAD+ <=> 4-Hydroxyphenylacetaldehyde + NADH + H+ (R04304, EC 1.1.1.90). Catalysed by aryl-alcohol dehydrogenase: BSY17_2027, xylB.
O-1-Alk-1-enyl-2-acyl-sn-glycero-3-phosphoethanolamine <=> 1-Alkenyl-2-acylglycerol. O-1-Alk-1-enyl-2-acyl-sn-glycero-3-phosphoethanolamine + H2O <=> 1-Alkenyl-2-acylglycerol + Ethanolamine phosphate (R07381, EC 3.1.4.3). Catalysed by phospholipase C: BSY17_988.
4-Carboxy-4-hydroxy-2-oxoadipate <=> (1E)-4-Oxobut-1-ene-1,2,4-tricarboxylate. 4-Carboxy-4-hydroxy-2-oxoadipate <=> (1E)-4-Oxobut-1-ene-1,2,4-tricarboxylate + H2O (R04478, EC 4.2.1.83). Catalysed by 4-oxalmesaconate hydratase: BSY17_3448.
3-(3-Hydroxyphenyl)propanoic acid <=> 3-(2,3-Dihydroxyphenyl)propanoate. 3-(3-Hydroxyphenyl)propanoic acid + Oxygen + NADH + H+ <=> 3-(2,3-Dihydroxyphenyl)propanoate + H2O + NAD+ (R06786, EC 1.14.13.127). Catalysed by 3-(3-hydroxy-phenyl)propionate hydroxylase: BSY17_3122.
Phenylpropanoate <=> cis-3-(Carboxy-ethyl)-3,5-cyclo-hexadiene-1,2-diol. Phenylpropanoate + Oxygen + NADH + H+ <=> cis-3-(Carboxy-ethyl)-3,5-cyclo-hexadiene-1,2-diol + NAD+ (R06782, EC 1.14.12.19). Catalysed by 3-phenylpropionate/trans-cinnamate dioxygenase ferredoxin reductase component: BSY17_2757, BSY17_4174, BSY17_99; 3-phenylpropionate/trans-cinnamate dioxygenase ferredoxin component: BSY17_3468, carAc.
5-Hydroxyindoleacetaldehyde <=> 5-Hydroxyindoleacetate. 5-Hydroxyindoleacetaldehyde + NAD+ + H2O <=> 5-Hydroxyindoleacetate + H+ + NADH (R04903, EC 1.2.1.3). Catalysed by aldehyde dehydrogenase (NAD+): BSY17_2019, BSY17_3508, BSY17_3720, BSY17_3722, BSY17_3744, BSY17_3876, BSY17_925.
L-Selenocystathionine <=> Selenohomocysteine. L-Selenocystathionine + H2O <=> Selenohomocysteine + Ammonia + Pyruvate (R04941, EC 4.4.1.13). Catalysed by cysteine-S-conjugate beta-lyase: metC.
Selenohomocysteine <=> L-Selenomethionine. Selenohomocysteine + 5-Methyltetrahydropteroyltri-L-glutamate <=> L-Selenomethionine + Tetrahydropteroyltri-L-glutamate (R09365, EC 2.1.1.13, 2.1.1.14). Catalysed by 5-methyltetrahydrofolate--homocysteine methyltransferase: metH, BSY17_1983; 5-methyltetrahydropteroyltriglutamate--homocysteine methyltransferase: BSY17_3547.
L-Selenomethionine <=> Methaneselenol. L-Selenomethionine + H2O <=> Methaneselenol + Ammonia + 2-Oxobutanoate (R04770, EC 4.4.1.11). Catalysed by methionine-gamma-lyase: BSY17_1391.
L-Selenomethionine <=> Selenomethionyl-tRNA(Met). ATP + L-Selenomethionine + tRNA(Met) <=> AMP + Diphosphate + Selenomethionyl-tRNA(Met) (R04773, EC 6.1.1.10). Catalysed by methionyl-tRNA synthetase: metG (BSY17_2997).
Guanosine 3'-phosphate <=> Guanosine. Guanosine 3'-phosphate + H2O <=> Guanosine + Orthophosphate (R02148, EC 3.1.3.6). Catalysed by 5'/3'-nucleotidase: surE.
Ethanol <=> Acetaldehyde. Ethanol + 2 Ferricytochrome c <=> 2 Ferrocytochrome c + Acetaldehyde + 2 H+ (R05198, EC 1.1.2.8). Catalysed by alcohol dehydrogenase (cytochrome c): BSY17_1616, BSY17_4000.
trans-3-Chloroacrylic acid <=> trans-3-Chloroallyl aldehyde. trans-3-Chloroallyl aldehyde + H2O <=> trans-3-Chloroacrylic acid + 2 H+ (R05237, EC 1.2.1.3). Catalysed by aldehyde dehydrogenase (NAD+): BSY17_2019, BSY17_3508, BSY17_3720, BSY17_3722, BSY17_3744, BSY17_3876, BSY17_925.
trans-3-Chloroallyl aldehyde <=> trans-3-Chloro-2-propene-1-ol. trans-3-Chloro-2-propene-1-ol + NAD+ <=> trans-3-Chloroallyl aldehyde + NADH + H+ (R05233, EC 1.1.1.1). Catalysed by S-(hydroxymethyl)glutathione dehydrogenase / alcohol dehydrogenase: BSY17_3820.
cis-3-Chloroacrylic acid <=> cis-3-Chloroallyl aldehyde. cis-3-Chloroallyl aldehyde + H2O <=> cis-3-Chloroacrylic acid + 2 H+ (R05238, EC 1.2.1.3). Catalysed by aldehyde dehydrogenase (NAD+): BSY17_2019, BSY17_3508, BSY17_3720, BSY17_3722, BSY17_3744, BSY17_3876, BSY17_925.
cis-3-Chloroallyl aldehyde <=> cis-3-Chloro-2-propene-1-ol. cis-3-Chloro-2-propene-1-ol + NAD+ <=> cis-3-Chloroallyl aldehyde + NADH + H+ (R05234, EC 1.1.1.1). Catalysed by S-(hydroxymethyl)glutathione dehydrogenase / alcohol dehydrogenase: BSY17_3820.
Chloroacetic acid <=> Chloroacetaldehyde. Chloroacetaldehyde + NAD+ + H2O <=> Chloroacetic acid + NADH + H+ (R05286, EC 1.2.1.3). Catalysed by aldehyde dehydrogenase (NAD+): BSY17_2019, BSY17_3508, BSY17_3720, BSY17_3722, BSY17_3744, BSY17_3876, BSY17_925.
Chloroacetaldehyde <=> 2-Chloroethanol. 2-Chloroethanol + 2 Ferricytochrome c <=> Chloroacetaldehyde + 2 Ferrocytochrome c + 2 H+ (R05285, EC 1.1.2.8). Catalysed by alcohol dehydrogenase (cytochrome c): BSY17_1616, BSY17_4000.
Chloroacetic acid <=> Glycolate. Chloroacetic acid + H2O <=> Glycolate + Hydrochloric acid (R05287, EC 3.8.1.2). Catalysed by 2-haloacid dehalogenase: dehII (BSY17_3525).
Adipyl-CoA <=> 5-Carboxy-2-pentenoyl-CoA. Adipyl-CoA + FAD <=> 5-Carboxy-2-pentenoyl-CoA + FADH2 (R06943, EC 1.3.99.-). Catalysed by acyl-CoA dehydrogenase: BSY17_2016.
cis-2-Chloro-4-carboxymethylenebut-2-en-1,4-olide <=> 2-Chloromaleylacetate. cis-2-Chloro-4-carboxymethylenebut-2-en-1,4-olide + H2O <=> 2-Chloromaleylacetate (R05511, EC 3.1.1.45). Catalysed by carboxymethylenebutenolidase: BSY17_1406, BSY17_3472.
L-Allothreonine <=> Glycine. L-Allothreonine <=> Glycine + Acetaldehyde (R06171, EC 4.1.2.48). Catalysed by threonine aldolase: ltaE.
(R,R)-Tartaric acid <=> 2-Hydroxy-3-oxosuccinate. (R,R)-Tartaric acid + NAD+ <=> 2-Hydroxy-3-oxosuccinate + NADH + H+ (R06180, EC 1.1.1.93). Catalysed by tartrate dehydrogenase/decarboxylase / D-malate dehydrogenase: BSY17_3505.
2-Fluorobenzoate <=> 2-Fluorocyclohexadiene-cis,cis-1,2-diol-1-carboxylate. 2-Fluorobenzoate + NADH + H+ + Oxygen <=> 2-Fluorocyclohexadiene-cis,cis-1,2-diol-1-carboxylate + NAD+ (R08100, EC 1.14.12.10). Catalysed by benzoate/toluate 1,2-dioxygenase subunit alpha: BSY17_107; benzoate/toluate 1,2-dioxygenase subunit beta: benB.
3-Fluorobenzoate <=> 5-Fluorocyclohexadiene-cis,cis-1,2-diol-1-carboxylate. 3-Fluorobenzoate + NADH + H+ + Oxygen <=> 5-Fluorocyclohexadiene-cis,cis-1,2-diol-1-carboxylate + NAD+ (R08109, EC 1.14.12.10). Catalysed by benzoate/toluate 1,2-dioxygenase subunit alpha: BSY17_107; benzoate/toluate 1,2-dioxygenase subunit beta: benB.
5-Fluorocyclohexadiene-cis,cis-1,2-diol-1-carboxylate <=> 4-Fluorocatechol. 5-Fluorocyclohexadiene-cis,cis-1,2-diol-1-carboxylate + NAD+ <=> 4-Fluorocatechol + NADH + CO2 + H+ (R08112, EC 1.3.1.25). Catalysed by dihydroxycyclohexadiene carboxylate dehydrogenase: BSY17_105.
4-Fluorocatechol <=> 3-Fluoro-cis,cis-muconate. 4-Fluorocatechol + Oxygen <=> 3-Fluoro-cis,cis-muconate (R08115, EC 1.13.11.1). Catalysed by catechol 1,2-dioxygenase: BSY17_108.
3-Fluoro-cis,cis-muconate <=> 4-Fluoromuconolactone (R08116, EC 5.5.1.1). Catalysed by muconate cycloisomerase: BSY17_110.
4-Fluoromuconolactone <=> 2-Maleylacetate. 4-Fluoromuconolactone + H2O <=> 2-Maleylacetate + Hydrofluoric acid (R08121, EC 3.1.1.45). Catalysed by carboxymethylenebutenolidase: BSY17_1406, BSY17_3472.
4-Fluorobenzoate <=> 4-Fluorocyclohexadiene-cis,cis-1,2-diol-1-carboxylate. 4-Fluorobenzoate + NADH + H+ + Oxygen <=> 4-Fluorocyclohexadiene-cis,cis-1,2-diol-1-carboxylate + NAD+ (R08110, EC 1.14.12.10). Catalysed by benzoate/toluate 1,2-dioxygenase subunit alpha: BSY17_107; benzoate/toluate 1,2-dioxygenase subunit beta: benB.
4-Fluorocyclohexadiene-cis,cis-1,2-diol-1-carboxylate <=> 4-Fluorocatechol. 4-Fluorocyclohexadiene-cis,cis-1,2-diol-1-carboxylate + NAD+ <=> 4-Fluorocatechol + NADH + CO2 + H+ (R08113, EC 1.3.1.25). Catalysed by dihydroxycyclohexadiene carboxylate dehydrogenase: BSY17_105.
Linamarin <=> Acetone cyanohydrin. Linamarin + H2O <=> Acetone cyanohydrin + beta-D-Glucose (R10040, EC 3.2.1.21). Catalysed by beta-glucosidase: BSY17_2838, BSY17_3202, BSY17_3552, BSY17_3565; beta-glucosidase: BSY17_3626, BSY17_3944.
L-Rhamnose <=> L-Rhamnono-1,4-lactone. L-Rhamnose + NADP+ <=> L-Rhamnono-1,4-lactone + NADPH + H+ (R10788, EC 1.1.1.377, 1.1.1.378). Catalysed by L-rhamnose 1-dehydrogenase: BSY17_3168.
(S)-2-Aminobutanoate <=> 2-Oxobutanoate. (S)-2-Aminobutanoate + 2-Oxoglutarate <=> 2-Oxobutanoate + L-Glutamate (R10991, EC 2.6.1.42). Catalysed by branched-chain amino acid aminotransferase: ilvE.
(S)-2-Aminobutanoate <=> gamma-L-Glutamyl-L-2-aminobutyrate. ATP + L-Glutamate + (S)-2-Aminobutanoate <=> ADP + Orthophosphate + gamma-L-Glutamyl-L-2-aminobutyrate (R10993, EC 6.3.2.2). Catalysed by glutamate---cysteine ligase: BSY17_1488.
gamma-L-Glutamyl-L-2-aminobutyrate <=> Ophthalmate. ATP + gamma-L-Glutamyl-L-2-aminobutyrate + Glycine <=> ADP + Orthophosphate + Ophthalmate (R10994, EC 6.3.2.3). Catalysed by glutathione synthase: gshB.
L-Rhamnose <=> L-Rhamnono-1,4-lactone. L-Rhamnose + NAD+ <=> L-Rhamnono-1,4-lactone + NADH + H+ (R10995, EC 1.1.1.378). Catalysed by L-rhamnose 1-dehydrogenase: BSY17_3168.
H. pylori KDO2-lipid IVA <=> Stearoyl-KDO2-lipid IVA. Octadecanoyl-[acyl-carrier protein] + H. pylori KDO2-lipid IVA <=> Stearoyl-KDO2-lipid IVA + Acyl-carrier protein (R12193, EC 2.3.1.-). Catalysed by Kdo2-lipid IVA lauroyltransferase/acyltransferase: BSY17_129.
Acyl-[acyl-carrier protein] <=> Acyl phosphate. Acyl-[acyl-carrier protein] + Orthophosphate <=> Acyl phosphate + Acyl-carrier protein (R12240, EC 2.3.1.274). Catalysed by phosphate acyltransferase: plsX (BSY17_1825).
Daidzin <=> Daidzein. Daidzin + H2O <=> Daidzein + beta-D-Glucose (R13051, EC 3.2.1.21). Catalysed by beta-glucosidase: BSY17_2838, BSY17_3202, BSY17_3552, BSY17_3565; beta-glucosidase: BSY17_3626, BSY17_3944.
Acyl-[acyl-carrier protein] + Malonyl-[acyl-carrier protein] <=> 3-Oxoacyl-[acyl-carrier protein] + CO2 + Acyl-carrier protein (R02768, EC 2.3.1.179). Catalysed by 3-oxoacyl-[acyl-carrier-protein] synthase II: fabF.

[Other genes on the map]
ccoN (BSY17_1967): cytochrome c oxidase, cbb3-type, subunit I [K00404; EC 7.1.1.9]
ccoO (BSY17_1968): cytochrome c oxidase, cbb3-type, subunit II [K00405]
ccoP (BSY17_1970): cytochrome c oxidase, cbb3-type, subunit III [K00406]
BSY17_1969: cbb3-type cytochrome oxidase component FixQ family protein [K00407]
petA (BSY17_809): ubiquinol-cytochrome c reductase, iron-sulfur subunit [K00411; EC 7.1.1.8]
BSY17_808: hypothetical protein [K00412]
BSY17_807: cytochrome C1 family protein [K00413]
atpB (BSY17_2479): ATP synthase F0, A subunit [K02108]
BSY17_2481: ATP synthase B/B' CF family protein [K02109]
BSY17_2482: ATP synthase B/B' CF family protein [K02109]
BSY17_2480: ATP synthase subunit C family protein [K02110]
atpA (BSY17_2067): ATP synthase F1, alpha subunit [K02111; EC 7.1.2.2, 7.2.2.1]
atpD (BSY17_2065): ATP synthase F1, beta subunit [K02112; EC 7.1.2.2, 7.2.2.1]
atpH (BSY17_2068): ATP synthase F1, delta subunit [K02113]
atpC (BSY17_2064): ATP synthase F1, epsilon subunit [K02114]
atpG (BSY17_2066): ATP synthase F1, gamma subunit [K02115]
BSY17_1636: cytochrome c oxidase assembly CtaG/Cox11 family protein [K02258]
ctaD (BSY17_1633): cytochrome c oxidase, subunit I [K02274; EC 7.1.1.9]
coxB (BSY17_1632): cytochrome c oxidase, subunit II [K02275; EC 7.1.1.9]
BSY17_1637: cytochrome c oxidase subunit III family protein [K02276; EC 7.1.1.9]
cyoC (BSY17_2866): cytochrome o ubiquinol oxidase, subunit III [K02299]
cyoD (BSY17_2865): cytochrome o ubiquinol oxidase subunit IV [K02300]
BSY17_2289: penicillin binding transpeptidase domain protein [K03587; EC 3.4.16.4]
mtgA (BSY17_2538): monofunctional biosynthetic peptidoglycan transglycosylase [K03814; EC 2.4.99.28]
BSY17_1411: penicillin-binding, 1A family protein [K05366; EC 2.4.99.28, 3.4.16.4]
BSY17_1876: penicillin binding transpeptidase domain protein [K05366; EC 2.4.99.28, 3.4.16.4]
BSY17_2846: penicillin-binding, 1A family protein [K05366; EC 2.4.99.28, 3.4.16.4]
mrdA (BSY17_281): penicillin-binding protein 2 [K05515; EC 3.4.16.4]
BSY17_2994: D-alanyl-D-alanine carboxypeptidase family protein [K07258; EC 3.4.16.4]
BSY17_1942: cytochrome c family protein [K08738]
BSY17_3550: cytochrome c domain protein [K08738]
BSY17_2332: ceramide reductase [K28561; EC 1.-.-.-]

[Modules complete in this genome]
Valine/isoleucine biosynthesis, pyruvate => valine / 2-oxobutanoate => isoleucine (M00019)
Serine biosynthesis, glycerate-3P => serine (M00020)
Cysteine biosynthesis, serine => cysteine (M00021)
Shikimate pathway, phosphoenolpyruvate + erythrose-4P => chorismate (M00022)
Tryptophan biosynthesis, chorismate => tryptophan (M00023)
Histidine biosynthesis, PRPP => histidine (M00026)
Ornithine biosynthesis, glutamate => ornithine (M00028)
De novo purine biosynthesis, PRPP + glutamine => IMP (M00048)
Adenine ribonucleotide biosynthesis, IMP => ADP,ATP (M00049)
Guanine ribonucleotide biosynthesis, IMP => GDP,GTP (M00050)
Pyrimidine ribonucleotide biosynthesis, UMP => UDP/UTP,CDP/CTP (M00052)
Cytochrome c oxidase, cbb3-type (M00156)
Ectoine biosynthesis, aspartate => ectoine (M00033)
Deoxyribonucleotide biosynthesis, ADP/GDP/CDP/UDP => dATP/dGTP/dCTP/dUTP (M00053)
beta-Oxidation, acyl-CoA synthesis (M00086)
Glucuronate degradation, glucuronate => pyruvate + glyceraldehyde-3P (M00061)
NADH:quinone oxidoreductase, prokaryotes (M00144)
Succinate dehydrogenase, prokaryotes (M00149)
Citrate cycle, first carbon oxidation, oxaloacetate => 2-oxoglutarate (M00010)
Glycolysis, core module involving three-carbon compounds (M00002)
Gluconeogenesis, oxaloacetate => fructose-6P (M00003)
PRPP biosynthesis, ribose-5P => PRPP (M00005)
NAD biosynthesis, aspartate => quinolinate => NAD (M00115)
Glutathione biosynthesis, glutamate => glutathione (M00118)
Pentose phosphate pathway, non-oxidative phase, fructose-6P => ribose-5P (M00007)
Entner-Doudoroff pathway, glucose-6P => glyceraldehyde-3P + pyruvate (M00008)
Proline biosynthesis, glutamate => proline (M00015)
Lysine biosynthesis, succinyl-DAP pathway, aspartate => lysine (M00016)
Threonine biosynthesis, aspartate => homoserine => threonine (M00018)
Coenzyme A biosynthesis, pantothenate => CoA (M00120)
Cobalamin biosynthesis, cobyrinate a,c-diamide => cobalamin (M00122)
Biotin biosynthesis, pimeloyl-ACP/CoA => biotin (M00123)
Lycopene biosynthesis, geranylgeranyl-PP => lycopene (M00097)
Propanoyl-CoA metabolism, propanoyl-CoA => succinyl-CoA (M00741)
Cytochrome bc1 complex respiratory unit (M00151)
Cytochrome c oxidase, prokaryotes (M00155)
UDP-Glc biosynthesis, Glc => UDP-Glc (M00549)
Glycine cleavage system (M00621)
Cytochrome o ubiquinol oxidase (M00417)
Assimilatory nitrate reduction, nitrate => ammonia (M00531)
Catechol ortho-cleavage, catechol => 3-oxoadipate (M00568)
Isoleucine biosynthesis, threonine => 2-oxobutanoate => isoleucine (M00570)
F-type ATPase, prokaryotes and chloroplasts (M00157)
Leucine biosynthesis, 2-oxoisovalerate => 2-oxoisocaproate (M00432)
Fatty acid biosynthesis, initiation (M00082)
Fatty acid biosynthesis, elongation (M00083)
Pyruvate oxidation, pyruvate => acetyl-CoA (M00307)
beta-Oxidation (M00087)
Phosphatidylcholine (PC) biosynthesis, PE => PC (M00091)
Phosphatidylethanolamine (PE) biosynthesis, PA => PS => PE (M00093)
CAM (Crassulacean acid metabolism), light (M00169)
Arginine biosynthesis, ornithine => arginine (M00844)
dTDP-L-Rha biosynthesis, Glc-1P => dTDP-L-Rha (M00793)
Glycogen biosynthesis, glucose-1P => glycogen/starch (M00854)
Lipoic acid biosynthesis, plants and bacteria, octanoyl-ACP => dihydrolipoyl-E2/H (M00881)
Molybdenum cofactor biosynthesis, GTP => molybdenum cofactor (M00880)
Pyrimidine deoxyribonucleotide biosynthesis, UDP => dTTP (M00938)
Proline degradation, proline => glutamate (M00970)
UDP-GlcNAc biosynthesis, prokaryotes, Fru-6P => UDP-GlcNAc (M00909)
Adenine ribonucleotide degradation, AMP => Urate (M00958)
UDP-MurNAc biosynthesis, Fru-6P => UDP-MurNAc (M00995)
UDP-GlcA/GalA biosynthesis, UDP-Glc => UDP-GlcA => UDP-GalA (M00999)
UDP-ManNAcA biosynthesis, UDP-GlcNAc => UDP-ManNAcA (M01014)
Zeaxanthin biosynthesis, lycopene => beta-carotene => zeaxanthin (M01045)
GDP-Man biosynthesis, Fru-6P => GDP-Man (M01000)
GDP-6-deoxy-Tal biosynthesis, GDP-Man => GDP-6-deoxy-Tal (M01019)

[Related pathways]
Glycolysis / Gluconeogenesis; Citrate cycle (TCA cycle); Pentose phosphate pathway; Pentose and glucuronate interconversions; Fructose and mannose metabolism; Galactose metabolism; Ascorbate and aldarate metabolism; Fatty acid biosynthesis; Fatty acid degradation; Steroid biosynthesis; Ubiquinone and other terpenoid-quinone biosynthesis; Oxidative phosphorylation; Arginine biosynthesis; Purine metabolism; Pyrimidine metabolism; Alanine, aspartate and glutamate metabolism; Glycine, serine and threonine metabolism; Monobactam biosynthesis; Cysteine and methionine metabolism; Valine, leucine and isoleucine degradation; Valine, leucine and isoleucine biosynthesis; Lysine biosynthesis; Lysine degradation; Arginine and proline metabolism; Carbapenem biosynthesis; Histidine metabolism; Tyrosine metabolism; Phenylalanine metabolism; Chlorocyclohexane and chlorobenzene degradation; Benzoate degradation; Fluorobenzoate degradation; Tryptophan metabolism; Phenylalanine, tyrosine and tryptophan biosynthesis; Novobiocin biosynthesis; beta-Alanine metabolism; Taurine and hypotaurine metabolism; Selenocompound metabolism; Cyanoamino acid metabolism; D-Amino acid metabolism; Glutathione metabolism; Starch and sucrose metabolism; Other glycan degradation; Amino sugar and nucleotide sugar metabolism; Streptomycin biosynthesis; Polyketide sugar unit biosynthesis; Acarbose and validamycin biosynthesis; Lipopolysaccharide biosynthesis; O-Antigen nucleotide sugar biosynthesis; Exopolysaccharide biosynthesis; Peptidoglycan biosynthesis; Teichoic acid biosynthesis; Glycerolipid metabolism; Inositol phosphate metabolism; Glycerophospholipid metabolism; Sphingolipid metabolism; Pyruvate metabolism; Dioxin degradation; Xylene degradation; Toluene degradation; Polycyclic aromatic hydrocarbon degradation; Chloroalkane and chloroalkene degradation; Naphthalene degradation; Aminobenzoate degradation; Glyoxylate and dicarboxylate metabolism; Nitrotoluene degradation; Propanoate metabolism; Styrene degradation; Butanoate metabolism; C5-Branched dibasic acid metabolism; One carbon pool by folate; Methane metabolism; Carbon fixation by Calvin cycle; Other carbon fixation pathways; Thiamine metabolism; Riboflavin metabolism; Vitamin B6 metabolism; Nicotinate and nicotinamide metabolism; Pantothenate and CoA biosynthesis; Biotin metabolism; Lipoic acid metabolism; Folate biosynthesis; Porphyrin metabolism; Terpenoid backbone biosynthesis; Limonene degradation; Carotenoid biosynthesis; Pinene, camphor and geraniol degradation; Nitrogen metabolism; Sulfur metabolism; Caprolactam degradation; Degradation of flavonoids; Steroid degradation; Biosynthesis of various alkaloids; Biosynthesis of various plant secondary metabolites; Biosynthesis of unsaturated fatty acids
